Terpenoid backbone biosynthesis in Bacteroides xylanisolvens (metagenomic species pangenome msp_0021)
Subsystem of Gut microbiome atlas model msp_0021, a genome-scale metabolic model of Bacteroides xylanisolvens (metagenomic species pangenome msp_0021). It holds 17 reactions.
The model file names no subsystems; reactions are grouped by the subsystem or pathway that their identifiers have in BiGG, VMH, KEGG or MetaCyc, so a group may be only a fragment of its pathway.

1. (R)-Mevalonate:NAD+ oxidoreductase (CoA-acetylating), EC 1.1.1.88
   2 NAD + CoA + Mevalonic acid <=> 2 NADH + 2 H+ + HMG-CoA  (cytosol)

2. ATP:(R)-mevalonate 5-phosphotransferase, EC 2.7.1.36
   ATP + Mevalonic acid => ADP + 5-phosphomevalonate  (cytosol)

3. ATP:(R)-5-phosphomevalonate phosphotransferase, EC 2.7.4.2
   ATP + 5-phosphomevalonate <=> ADP + 5-diphosphomevalonate  (cytosol)

4. ATP:(R)-5-diphosphomevalonate carboxy-lyase (dehydrating), EC 4.1.1.33
   ATP + 5-diphosphomevalonate => ADP + Phosphate + CO2 + Isopentenyldiphosphate  (cytosol)

5. Isopentenyl-diphosphate delta3-delta2-isomerase, EC 5.3.3.2
   Isopentenyldiphosphate <=> DMAPP  (cytosol)

6. Dimethylallyl-diphosphate:isopentenyl-diphosphate, EC 2.5.1.1, 2.5.1.10, 2.5.1.29
   Isopentenyldiphosphate + DMAPP => PPi + Geranyldiphosphate  (cytosol)

7. Geranyl-diphosphate:isopentenyl-diphosphate geranyltrans-transferase, EC 2.5.1.1, 2.5.1.10, 2.5.1.29
   Isopentenyldiphosphate + Geranyldiphosphate => PPi + Farnesyldiphosphate  (cytosol)

8. trans,trans-Farnesyl-diphosphate:isopentenyl-diphosphate, EC 2.5.1.29
   Isopentenyldiphosphate + Farnesyldiphosphate => PPi + Geranylgeranyl diphosphate  (cytosol)

9. Hexaprenyl-pyrophosphate-synthase, EC 2.5.1.83
   3 Isopentenyldiphosphate + Farnesyldiphosphate => 3 PPi + all-trans-Hexaprenyl diphosphate  (cytosol)

10. di-trans,poly-cis-Decaprenyl-diphosphate:isopentenyl-diphosphate, EC 2.5.1.31
   7 Isopentenyldiphosphate + trans,trans,cis-Geranylgeranyl diphosphate => 7 PPi + Bactoprenyl diphosphate  (cytosol)

11. CTP: 2-C-Methyl-D-erythritol 4-phosphate cytidylyltransferase, EC 2.7.7.60
   CTP + 2-C-methyl-D-erythritol4-phosphate <=> PPi + 4--cytidine5-diphospho-2-C-methyl-D-erythritol  (cytosol)

12. ATP: 4-(Cytidine 5'-diphospho)-2-C-methyl-D-erythritol, EC 2.7.1.148
   ATP + 4--cytidine5-diphospho-2-C-methyl-D-erythritol <=> ADP + 2-phospho-4--cytidine5-diphospho-2-C-methyl-D-erythritol  (cytosol)

13. 2-Phospho-4-(cytidine 5'-diphospho)-2-C-methyl-D-erythritol, EC 4.6.1.12
   CMP + 2-C-methyl-D-erythritol2-4-cyclodiphosphate => 2-phospho-4--cytidine5-diphospho-2-C-methyl-D-erythritol  (cytosol)

14. 1-Deoxy-D-xylulose-5-phosphate isomeroreductase, EC 1.1.1.267
   NADP + 2-C-methyl-D-erythritol4-phosphate <=> NADPH + H+ + 1-deoxy-D-xylulose5-phosphate  (cytosol)

15. (E)-4-hydroxy-3-methylbut-2-en-1-yl-diphosphate:oxidized ferredoxinoxidoreductase (hydrating), EC 1.17.7.1
   2-C-methyl-D-erythritol2-4-cyclodiphosphate + 2 Reducedferredoxin <=> H2O + 1-Hydroxy-2-methyl-2-butenyl 4-diphosphate + 2 Oxidizedferredoxin  (cytosol)

16. isopentenyl-diphosphate:NAD(P)+ oxidoreductase, EC 1.17.1.2
   NADPH + H+ + 1-Hydroxy-2-methyl-2-butenyl 4-diphosphate => H2O + NADP + Isopentenyldiphosphate  (cytosol)

17. 1-hydroxy-2-methyl-2-(E)-butenyl 4-diphosphate reductase (dmpp), EC 1.17.1.2
   NADH + H+ + 1-Hydroxy-2-methyl-2-butenyl 4-diphosphate => H2O + NAD + DMAPP  (cytosol)